Pathway: Ether lipid metabolism - Aliivibrio fischeri ES114
KEGG pathway vfi00565
Organism: Aliivibrio fischeri ES114 (Prokaryotes > Bacteria > other Gammaproteobacteria > Aliivibrio)
Derived from the reference map by orthology, which does not show that the pathway is active here.
Class: Metabolism > Lipid metabolism

Reactions
O-1-Alk-1-enyl-2-acyl-sn-glycero-3-phosphoethanolamine => 1-(1-Alkenyl)-sn-glycero-3-phosphoethanolamine. O-1-Alk-1-enyl-2-acyl-sn-glycero-3-phosphoethanolamine + H2O <=> 1-(1-Alkenyl)-sn-glycero-3-phosphoethanolamine + Carboxylate (R07379, EC 3.1.1.4). Catalysed by phospholipase A1/A2: pldA (VF_1556).
1-Radyl-2-acyl-sn-glycero-3-phosphocholine => 1-Organyl-2-lyso-sn-glycero-3-phosphocholine. 1-Radyl-2-acyl-sn-glycero-3-phosphocholine + H2O <=> 1-Organyl-2-lyso-sn-glycero-3-phosphocholine + Carboxylate (R07387, EC 3.1.1.4). Catalysed by phospholipase A1/A2: pldA.
